Cell Wall/Membrane/Envelope Metabolism in an organism or community that the file does not name
Subsystem of SRR9274816.asm1 (Gibbons-Lab/2021_microbiome_course_data), a genome-scale metabolic model of an organism or community that the file does not name. It holds 3 reactions and 2 genes.
The model file names no subsystems; reactions are grouped by the subsystem or pathway that their identifiers have in BiGG, VMH, KEGG or MetaCyc, so a group may be only a fragment of its pathway.

1. UDP-N-acetylglucosamine diphosphorylase
   N-Acetyl-D-glucosamine 1-phosphate + UTP + H+ => Diphosphate + UDP-N-acetyl-D-glucosamine  (cytosol)
   Genes: k141_33_106

2. UDP-N-acetylglucosamine 1-carboxyvinyltransferase
   Phosphoenolpyruvate + UDP-N-acetyl-D-glucosamine => Phosphate + UDP-N-acetyl-3-O-(1-carboxyvinyl)-D-glucosamine  (cytosol)
   Genes: k141_49_12

3. UDP-N-acetylglucosamine-N-acetylmuramyl-(pentapeptide)pyrophosphoryl-undecaprenol N-acetylglucosamine transferase
   Undecaprenyl-diphospho-N-acetylmuramoyl-L-alanyl-gamma-D-glutamyl-L-lysyl-D-alanyl-D-alanine + UDP-N-acetyl-D-glucosamine <=> Undecaprenyl-diphospho-N-acetylmuramoyl-(N-acetylglucosamine)-L-alanyl-gamma-D-glutamyl-L-lysyl-D-alanyl-D-alanine + UDP + H+  (cytosol)